Lactobacillus taiwanensis strain 103j (Tjmoutinho/Lactobacillus): Sphingolipid metabolism
Organism: Lactobacillus taiwanensis
4 reactions and 3 genes.
The model file names no subsystems; reactions are grouped by the subsystem or pathway that their identifiers have in BiGG, VMH, KEGG or MetaCyc, so a group may be only a fragment of its pathway.

1. beta-D-Galactosyl-1,4-beta-D-glucosylceramide galactohydrolase, EC 3.2.1.23
   H2O + LacCer ⇌ Galactose + Glucocerebroside  (cytosol)
   Genes: 508451_._27_._peg_._813

2. beta-D-Galactosyl-1,4-beta-D-glucosylceramide galactohydrolase, EC 3.2.1.23
   H2O + LacCer ⇌ beta D-Galactose + Glucocerebroside  (cytosol)
   Genes: 508451_._27_._peg_._813

3. Sphingomyelin cholinephosphohydrolase, EC 3.1.4.12
   H2O + Sphingomyelin ⇌ H+ + Ceramide + Phosphocholine  (cytosol)
   Genes: 508451_._27_._peg_._1255

4. Acylneuraminyl hydrolase, EC 3.2.1.18
   Neu5Ac + Cerebroside ⇌ H2O + GM4  (cytosol)
   Genes: 508451_._27_._peg_._907

Genes: 508451_._27_._peg_._813, 508451_._27_._peg_._1255, 508451_._27_._peg_._907